# Degradation of aromatic compounds - Crossiella sp. CA-258035
KEGG pathway cros01220
Organism: Crossiella sp. CA-258035 (Prokaryotes > Bacteria > Actinomycetota > Crossiella)
Projected from a reference pathway through KEGG orthologs, so not all of it need apply to this organism.
Class: Pathway map

Microorganisms are known to be capable of degrading diverse chemical substances including man-made chemicals in the environment that are mostly aromatic compounds. This diagram illustrates combination patterns of reaction modules for biodegradation of aromatic compounds, consisting of three main types of ring dihydroxylation modules, followed by meta- or ortho-cleavage modules, together with an optional preprocessing module for converting methyl group to carboxyl group on the aromatic ring.

Trans-cinnamate degradation, trans-cinnamate => acetyl-CoA (module M00545, partly present)
1) trans-Cinnamate => cis-3-(3-Carboxyethenyl)-3,5-cyclohexadiene-1,2-diol. trans-Cinnamate + Oxygen + NADH + H+ <=> cis-3-(3-Carboxyethenyl)-3,5-cyclohexadiene-1,2-diol + NAD+ (R06783, EC 1.14.12.19). Catalysed by 3-phenylpropionate/trans-cinnamate dioxygenase ferredoxin component: N8J89_14400, N8J89_23400.
2) cis-3-(3-Carboxyethenyl)-3,5-cyclohexadiene-1,2-diol => trans-2,3-Dihydroxycinnamate. Reaction R06785. No gene is listed for this step.
3) From the substrate of step 1: trans-Cinnamate => trans-3-Hydroxycinnamate. Reaction R06781. No gene is listed for this step.
4) trans-3-Hydroxycinnamate => trans-2,3-Dihydroxycinnamate. trans-3-Hydroxycinnamate + Oxygen + NADH + H+ <=> trans-2,3-Dihydroxycinnamate + H2O + NAD+ (R06787, EC 1.14.13.127). Catalysed by 3-(3-hydroxy-phenyl)propionate hydroxylase: N8J89_37950.
5) trans-2,3-Dihydroxycinnamate => 2-Hydroxy-6-ketononatrienedioate. Reaction R06788. No gene is listed for this step.
6) 2-Hydroxy-6-ketononatrienedioate => 2-Hydroxy-2,4-pentadienoate. Reaction R06789. No gene is listed for this step.
7) 2-Hydroxy-2,4-pentadienoate => 4-Hydroxy-2-oxopentanoate. 2-Hydroxy-2,4-pentadienoate + H2O <=> 4-Hydroxy-2-oxopentanoate (R02601, EC 4.2.1.80). Catalysed by 2-keto-4-pentenoate hydratase: N8J89_29390.
8) 4-Hydroxy-2-oxopentanoate => Acetaldehyde. Acetaldehyde + Pyruvate <=> 4-Hydroxy-2-oxopentanoate (R00750, EC 4.1.3.39). Catalysed by 4-hydroxy 2-oxovalerate aldolase: dmpG (N8J89_29380).
9) Acetaldehyde => Acetyl-CoA. Acetaldehyde + CoA + NAD+ <=> Acetyl-CoA + NADH + H+ (R00228, EC 1.2.1.10). Catalysed by acetaldehyde dehydrogenase: N8J89_29385.

Further reactions
2-Hydroxymuconate semialdehyde => 2-Hydroxymuconate. 2-Hydroxymuconate semialdehyde + NAD+ + H2O <=> 2-Hydroxymuconate + NADH + H+ (R02762, EC 1.2.1.85). Catalysed by aminomuconate-semialdehyde/2-hydroxymuconate-6-semialdehyde dehydrogenase: N8J89_10330.
2-Hydroxy-5-methyl-cis,cis-muconic semialdehyde => 2-Hydroxy-5-methyl-cis,cis-muconate. 2-Hydroxy-5-methyl-cis,cis-muconic semialdehyde + NAD+ + H2O <=> 2-Hydroxy-5-methyl-cis,cis-muconate + NADH + H+ (R05353, EC 1.2.1.85). Catalysed by aminomuconate-semialdehyde/2-hydroxymuconate-6-semialdehyde dehydrogenase: N8J89_10330.
2-Hydroxy-5-carboxymethylmuconate semialdehyde => 5-Carboxymethyl-2-hydroxymuconate. 2-Hydroxy-5-carboxymethylmuconate semialdehyde + NAD+ + H2O <=> 5-Carboxymethyl-2-hydroxymuconate + NADH + H+ (R04418, EC 1.2.1.60). Catalysed by 5-carboxymethyl-2-hydroxymuconic-semialdehyde dehydrogenase: N8J89_15970.
2-Oxo-2,3-dihydrofuran-5-acetate => 3-Oxoadipate. 2-Oxo-2,3-dihydrofuran-5-acetate + H2O <=> 3-Oxoadipate (R02991, EC 3.1.1.24). Catalysed by 3-oxoadipate enol-lactonase: pcaD (N8J89_22930), N8J89_25115.
2-Hydroxycyclohexane-1-carbonyl-CoA => 2-Oxocyclohexane-1-carbonyl-CoA. 2-Hydroxycyclohexane-1-carbonyl-CoA + NAD+ <=> 2-Oxocyclohexane-1-carbonyl-CoA + NADH + H+ (R05582, EC 1.1.1.-). Catalysed by 2-hydroxycyclohexanecarboxyl-CoA dehydrogenase: N8J89_13430.
3,4-Dihydroxybenzoate => 3-Carboxy-cis,cis-muconate. 3,4-Dihydroxybenzoate + Oxygen <=> 3-Carboxy-cis,cis-muconate (R01631, EC 1.13.11.3). Catalysed by protocatechuate 3,4-dioxygenase, alpha subunit: pcaG (N8J89_22940); protocatechuate 3,4-dioxygenase, beta subunit: pcaH (N8J89_22945).
3-Carboxy-cis,cis-muconate => 2-Carboxy-2,5-dihydro-5-oxofuran-2-acetate. 2-Carboxy-2,5-dihydro-5-oxofuran-2-acetate <=> 3-Carboxy-cis,cis-muconate (R03307, EC 5.5.1.2). Catalysed by 3-carboxy-cis,cis-muconate cycloisomerase: N8J89_22935.
2-Carboxy-2,5-dihydro-5-oxofuran-2-acetate => 2-Oxo-2,3-dihydrofuran-5-acetate. 2-Carboxy-2,5-dihydro-5-oxofuran-2-acetate <=> 2-Oxo-2,3-dihydrofuran-5-acetate + CO2 (R03470, EC 4.1.1.44). Catalysed by 4-carboxymuconolactone decarboxylase: pcaC (N8J89_22925).
4-Hydroxybenzoate => 3,4-Dihydroxybenzoate. 4-Hydroxybenzoate + Oxygen + NADPH + H+ <=> 3,4-Dihydroxybenzoate + NADP+ + H2O (R01298, EC 1.14.13.2). Catalysed by p-hydroxybenzoate 3-monooxygenase: N8J89_15160, N8J89_22950.
epsilon-Caprolactone => 6-Hydroxyhexanoic acid. epsilon-Caprolactone + H2O <=> 6-Hydroxyhexanoic acid (R03751, EC 3.1.1.17). Catalysed by gluconolactonase: N8J89_28100.
Adipate semialdehyde => Adipate. Adipate semialdehyde + NADP+ + H2O <=> Adipate + NADPH + H+ (R05099, EC 1.2.1.4). Catalysed by NADP-dependent aldehyde dehydrogenase: N8J89_10455.
3,4-Dihydroxy-9,10-secoandrosta-1,3,5(10)-triene-9,17-dione => 3-Hydroxy-5,9,17-trioxo-4,5:9,10-disecoandrosta-1(10),2-dien-4-oate. 3,4-Dihydroxy-9,10-secoandrosta-1,3,5(10)-triene-9,17-dione + Oxygen <=> 3-Hydroxy-5,9,17-trioxo-4,5:9,10-disecoandrosta-1(10),2-dien-4-oate (R04597, EC 1.13.11.25). Catalysed by 3,4-dihydroxy-9,10-secoandrosta-1,3,5(10)-triene-9,17-dione 4,5-dioxygenase: N8J89_29365.
3-Hydroxy-5,9,17-trioxo-4,5:9,10-disecoandrosta-1(10),2-dien-4-oate => 3-[(3aS,4S,7aS)-7a-Methyl-1,5-dioxo-octahydro-1H-inden-4-yl]propanoate. 3-Hydroxy-5,9,17-trioxo-4,5:9,10-disecoandrosta-1(10),2-dien-4-oate + H2O <=> 3-[(3aS,4S,7aS)-7a-Methyl-1,5-dioxo-octahydro-1H-inden-4-yl]propanoate + (2Z,4Z)-2-Hydroxyhexa-2,4-dienoate (R09883, EC 3.7.1.17). Catalysed by 4,5:9,10-diseco-3-hydroxy-5,9,17-trioxoandrosta-1(10),2-diene-4-oate hydrolase: N8J89_29370.
2-Chloromaleylacetate => 2-Maleylacetate. 2-Chloromaleylacetate + NADH <=> 2-Maleylacetate + NAD+ + Cl- (R05355, EC 1.3.1.32). Catalysed by maleylacetate reductase: N8J89_15195.
3-(3-Hydroxyphenyl)propanoic acid => 3-(2,3-Dihydroxyphenyl)propanoate. 3-(3-Hydroxyphenyl)propanoic acid + Oxygen + NADH + H+ <=> 3-(2,3-Dihydroxyphenyl)propanoate + H2O + NAD+ (R06786, EC 1.14.13.127). Catalysed by 3-(3-hydroxy-phenyl)propionate hydroxylase: N8J89_37950.
Phenylpropanoate => cis-3-(Carboxy-ethyl)-3,5-cyclo-hexadiene-1,2-diol. Phenylpropanoate + Oxygen + NADH + H+ <=> cis-3-(Carboxy-ethyl)-3,5-cyclo-hexadiene-1,2-diol + NAD+ (R06782, EC 1.14.12.19). Catalysed by 3-phenylpropionate/trans-cinnamate dioxygenase ferredoxin component: N8J89_14400, N8J89_23400.
1-Hydroxymethylnaphthalene => 1-Naphthaldehyde. 1-Hydroxymethylnaphthalene + NAD+ <=> 1-Naphthaldehyde + NADH + H+ (R06917, EC 1.1.1.1). Catalysed by S-(hydroxymethyl)glutathione dehydrogenase / alcohol dehydrogenase: N8J89_13250; alcohol dehydrogenase, propanol-preferring: N8J89_03585, N8J89_41260.
(2-Naphthyl)methanol => 2-Naphthaldehyde. (2-Naphthyl)methanol + NAD+ <=> 2-Naphthaldehyde + NADH + H+ (R06927, EC 1.1.1.1). Catalysed by S-(hydroxymethyl)glutathione dehydrogenase / alcohol dehydrogenase: N8J89_13250; alcohol dehydrogenase, propanol-preferring: N8J89_03585, N8J89_41260.
2-Bromomaleylacetate => 2-Maleylacetate. 2-Bromomaleylacetate + NADH + H+ <=> 2-Maleylacetate + NAD+ + Bromide (R07781, EC 1.3.1.32). Catalysed by maleylacetate reductase: N8J89_15195.
